Gut microbiome atlas model msp_0551: Pantothenate and CoA biosynthesis
Organism: [Eubacterium] sp. CAG:192 (metagenomic species pangenome msp_0551)
14 reactions.
The model file names no subsystems; reactions are grouped by the subsystem or pathway that their identifiers have in BiGG, VMH, KEGG or MetaCyc, so a group may be only a fragment of its pathway.

- 2 Pyruvate + H+ => CO2 + ALCTT in the cytosol. 2-Acetolactate pyruvate-lyase (carboxylating) (EC 2.2.1.6, 4.1.3.18), no gene assigned.
- NADPH + H+ + ALCTT => NADP + 2,3-Dihydroxy-isovalerate in the cytosol. 2,3-Dihydroxy-3-methylbutanoate:NADP+ oxidoreductase (isomerizing) (EC 1.1.1.86), no gene assigned.
- 2,3-Dihydroxy-isovalerate => H2O + 3-Methyl-2-oxobutanoate in the cytosol. 2,3-Dihydroxy-3-methylbutanoate hydro-lyase (EC 4.2.1.9), no gene assigned.
- H2O + 3-Methyl-2-oxobutanoate + 5-10-Methylenetetrahydrofolate <=> Tetrahydrofolate + 2-Dehydropantoate in the cytosol. 5,10-Methylenetetrahydrofolate:3-methyl-2-oxobutanoate (EC 2.1.2.11), no gene assigned.
- NADPH + H+ + 2-Dehydropantoate => NADP + Pantoate in the cytosol. (R)-Pantoate:NADP+ 2-oxidoreductase (EC 1.1.1.169), no gene assigned.
- ATP + Pantetheine => ADP + Phosphopantetheine in the cytosol. ATP:pantothenate 4'-phosphotransferase (EC 2.7.1.33, 2.7.1.34), no gene assigned.
- ATP + Phosphopantetheine <=> PPi + Dephospho-CoA in the cytosol. ATP:pantetheine-4'-phosphate adenylyltransferase (EC 2.7.7.3), no gene assigned.
- ATP + Dephospho-CoA => ADP + CoA in the cytosol. ATP:dephospho-CoA 3'-phosphotransferase (EC 2.7.1.24), no gene assigned.
- H2O + Dephospho-CoA => AMP + Phosphopantetheine in the cytosol. Dephospho-CoA nucleotidohydrolase (EC 3.6.1.9), no gene assigned.
- ATP + N-Pantothenoylcysteine <=> ADP + (R)-4'-Phosphopantothenoyl-L-cysteine in the cytosol. ATP:pantothenate 4'-phosphotransferase (EC 2.7.1.33), no gene assigned.
- H+ + (R)-4'-Phosphopantothenoyl-L-cysteine => CO2 + Phosphopantetheine in the cytosol. N-[(R)-4'-Phosphopantothenoyl]-L-cysteine carboxy-lyase (EC 4.1.1.36), no gene assigned.
- CoA + apo-ACP => Adenosine 3-5-bisphosphate + ACP in the cytosol. CoA:apo-[acyl-carrier-protein] pantetheinephosphotransferase (EC 2.7.8.7), no gene assigned.
- ATP + PAN => ADP + 4-phosphopantothenate in the cytosol. ATP:pantothenate 4'-phosphotransferase (EC 2.7.1.33), no gene assigned.
- CTP + L-Cysteine + 4-phosphopantothenate => PPi + CMP + (R)-4'-Phosphopantothenoyl-L-cysteine in the cytosol. phosphopantothenate-cysteine ligase (EC 6.3.2.5), no gene assigned.